One subsystem of TBhypo680_SEED_model (joshamilton/Hamilton_acI_2017), a genome-scale metabolic model of an organism or community that the file does not name: 8 reactions and 8 genes.
The model file names no subsystems; reactions are grouped by the subsystem or pathway that their identifiers have in BiGG, VMH, KEGG or MetaCyc, so a group may be only a fragment of its pathway.

reaction | equation | compartment | EC | gene rule | PMID
Deamino-NAD+:ammonia ligase (AMP-forming) | ATP + NH3 + Deamido-NAD => AMP + NAD + PPi | cytosol_0 | 6.3.1.5 | TBhypo680_CDS_1718 | -
L-aspartate oxidase | L-Aspartate + O2 => H+ + Iminoaspartate + H2O2 | cytosol_0 | 1.4.3.16 | TBhypo680_CDS_2439 | -
quinolinate synthase | Iminoaspartate + Glycerone-phosphate => Quinolinate + H+ + 2 H2O + Phosphate | cytosol_0 | 2.5.1.72 | TBhypo680_CDS_1958 | -
Nicotinate-nucleotide:pyrophosphate phosphoribosyltransferase | Quinolinate + 2 H+ + PRPP => CO2 + Nicotinate ribonucleotide + PPi | cytosol_0 | 2.4.2.19 | TBhypo680_CDS_2438 | -
Nicotinate D-ribonucleoside:orthophosphate ribosyltransferase | Nicotinate D-ribonucleoside + Phosphate <=> Ribose 1-phosphate + Niacin | cytosol_0 | 2.4.2.1 | TBhypo680_CDS_2402 | -
N-Ribosylnicotinamide:orthophosphate ribosyltransferase | Phosphate + N-Ribosylnicotinamide <=> Ribose 1-phosphate + Nicotinamide | cytosol_0 | 2.4.2.1 | TBhypo680_CDS_2402 | -
NADPH:NAD+ oxidoreductase (B-specific) | NAD + NADPH <=> NADP + NADH | cytosol_0 | 1.6.1.2 | (TBhypo680_CDS_1642 or TBhypo680_CDS_1641) or TBhypo680_CDS_1640 | -
Deamido-NAD+:L-glutamine amido-ligase (AMP-forming) | ATP + H2O + Deamido-NAD + L-Glutamine => AMP + NAD + PPi + L-Glutamate | cytosol_0 | 6.3.5.1 | TBhypo680_CDS_1718 | -

Genes: TBhypo680_CDS_1958, TBhypo680_CDS_1718, TBhypo680_CDS_2439, TBhypo680_CDS_2402, TBhypo680_CDS_1642, TBhypo680_CDS_1641, TBhypo680_CDS_1640, TBhypo680_CDS_2438

Subsystem: Nicotinate and nicotinamide metabolism